AGORA2 Cutibacterium acnes HL072PA2: Sulfur metabolism
Organism: Cutibacterium acnes HL072PA2
6 reactions and 9 genes.

- S-Alkyl-L-cysteine S-oxide <=> 2-aminoacrylic acid + Alkyl sulfenate in the cytosol. S-Alkyl-L-cysteine S-oxide alkyl-sulfenate-lyase, encoded by WP_002519144.1.
- 2 Aryl thiol + Hydroperoxide <=> Water + alcohol + Oxidized thiol-containing reductant (R-S-S-R) in the cytosol. thiol-containing-reductant:hydroperoxide oxidoreductase, encoded by WP_002516758.1 or WP_002514430.1 or WP_002515818.1.
- Acetoacetate + Coenzyme M + Nicotinamide adenine dinucleotide phosphate <=> Carbon dioxide + Nicotinamide adenine dinucleotide phosphate - reduced + 2-(2-Oxopropylthio)ethanesulfonate in the cytosol. 2-mercaptoethanesulfonate,acetoacetate:NADP+ oxidoreductase, encoded by WP_002515813.1.
- Water + S-Methyl-3-phospho-1-thio-D-glycerate <=> proton + S-Methyl-1-thio-D-glycerate + hydrogenphosphate in the cytosol. S-Methyl-3-phospho-1-thio-D-glycerate phosphohydrolase, encoded by HMPREF9573_RS08370.
- proton + Nicotinamide adenine dinucleotide phosphate - reduced + Oxidized thioredoxin <=> Nicotinamide adenine dinucleotide phosphate + Reduced thioredoxin in the cytosol. Thioredoxin reductase (EC 1.8.1.9), encoded by HMPREF9573_RS08310.
- 2 Reduced glutathione + thiosulfate(2-) <=> Oxidized glutathione + Hydrogen sulfide + Sulfite in the cytosol. Thiosulfate thiol sulfurtransferase, encoded by WP_002516976.1 or HMPREF9573_RS02325.

Genes: WP_002519144.1, WP_002516758.1, WP_002514430.1, WP_002515818.1, WP_002515813.1, HMPREF9573_RS08370, HMPREF9573_RS08310, WP_002516976.1, HMPREF9573_RS02325